output_orthofinder_from_CFT073 (PaulineGHG/aucomana): glycogen degradation II
Organism: an organism or community that the file does not name
5 reactions and 5 genes.

1. Glucokinase (GLUCOKIN-RXN)
   D-glucopyranose + ATP => D-glucopyranose 6-phosphate + ADP + H+  (cytosol)
   Genes: UTI89_C2720

2. Phosphoglucomutase (PHOSPHOGLUCMUT-RXN)
   α-D-glucopyranose 1-phosphate <=> D-glucopyranose 6-phosphate  (cytosol)
   Genes: UTI89_C0693

3. Maltodextrin phosphorylase (GLYCOPHOSPHORYL-RXN)
   a glycogen + phosphate => an α-limit dextrin + α-D-glucopyranose 1-phosphate  (cytosol)
   Genes: (UTI89_C3918) or (UTI89_C3937)

4. 4-alpha-glucanotransferase (RXN-19947)
   an α-limit dextrin => a debranched α-limit dextrin  (cytosol)
   Genes: UTI89_C3917

5. Maltodextrin phosphorylase (RXN-9025)
   a debranched α-limit dextrin + phosphate => α-D-glucopyranose 1-phosphate  (cytosol)
   Genes: (UTI89_C3918) or (UTI89_C3937)